1283.78 (emmamglass/ProbioticsAndWomensHealth): Glyoxylate and dicarboxylate metabolism
Organism: Staphylococcus haemolyticus
10 reactions and 25 genes.
The model file names no subsystems; reactions are grouped by the subsystem or pathway that their identifiers have in BiGG, VMH, KEGG or MetaCyc, so a group may be only a fragment of its pathway.
Identifiers like sha:SH1856 are KEGG genes, often of other species, which seem to stand in for this genome's matching genes.

1. Aminomethyltransferase (rxn19763_c), EC 1.4.4.2, 1.8.1.4, 2.1.2.10
   NAD + Glycine + Tetrahydrofolate <=> 5-10-Methylenetetrahydrofolate + NADH + CO2 + NH3  (cytosol)
   Genes: sha:SH1856 or sha:SH0266 or sha:SH0227 or cbar:PATL70BA_2412 or sha:SH0223 or sha:SH1379 or sha:SH1397 or sha:SH2051 or sha:SH1381 or shh:ShL2_01264

2. 2-Keto-4-Hydroxyglutaric Aldolase (rxn18964_c), EC 4.1.3.16, 4.1.3.42
   4-Hydroxy-2-oxoglutarate <=> Glyoxalate + Pyruvate  (cytosol)
   Genes: sha:SH2651

3. Glycolate dehydrogenase (NAD) (rxn34300_c), EC 1.1.1.26, 1.1.1.29, 1.1.99.14
   NAD + Glycolate <=> NADH + Glyoxalate + H+  (cytosol)
   Genes: sha:SH0752 or abi:Aboo_0052 or sha:SH2023

4. Phosphoglycolate Phosphatase, Glyoxysomal (rxn35247_c), EC 3.1.3.18
   2-Phosphoglycolate + H2O => Glycolate + Phosphate  (cytosol)
   Genes: osp:Odosp_3265 or sha:SH2437 or luo:HHL09_18700 or ere:EUBREC_0355 or sag:SAG0704

5. (S)-2-Hydroxy-Acid Oxidase (rxn34231_c), EC 1.1.3.15
   O2 + Glycolate => H2O2 + Glyoxalate  (cytosol)
   Genes: bts:Btus_1991

6. CAT (rxn31381_c), EC 1.11.1.21, 1.11.1.6
   2 H2O2 => 2 H2O + O2  (cytosol)
   Genes: shh:ShL2_01450 or rsa:RSal33209_0845

7. Nad+ Oxidoreductase (rxn33328_c), EC 1.17.1.9, 1.2.1.2
   NAD + Formate => NADH + CO2  (cytosol)
   Genes: sha:SH0748

8. (2S)-ethylmalonyl-CoA epimerase (rxn16825_c), EC 5.1.99.1
   Ethylmalonyl-CoA <=> (2R)-ethylmalonyl-CoA  (cytosol)
   Genes: rst:ATY39_05060

9. (R)-Glycerate:NADP+ oxidoreductase (rxn01281_c), EC 1.1.1.60
   NADP + Glycerate <=> Tartronate semialdehyde + NADPH + H+  (cytosol)
   Genes: csci:HDCHBGLK_03266

10. 2-Hydroxy-3-Oxopropionate Reductase (rxn34233_c), EC 1.1.1.60
   NAD + Glycerate <=> NADH + H+ + Tartronate semialdehyde  (cytosol)
   Genes: csci:HDCHBGLK_03266